MegaModel for ASV00004;seqs=6473178;samples=1764 from 2 members (ModelSEED/MicrobiomeNotebooks), a genome-scale metabolic model of an organism or community that the file does not name: subsystems with one or two reactions
The model file names no subsystems; reactions are grouped by the subsystem or pathway that their identifiers have in BiGG, VMH, KEGG or MetaCyc, so a group may be only a fragment of its pathway.

- 2-Hydroxymuconate ⇌ 4-Oxalocrotonate in the cytosol. 4-oxalocrotonate tautomerase (EC 5.3.2.6), encoded by C0L91_RS02925.
Subsystem: Benzoate degradation

- 4-nitrophenyl phosphate(2-) + Water → 4-Hydroxynitrobenzene, p-Nitrophenol + proton + hydrogenphosphate in the cytosol. 4-Nitrophenyl phosphate phosphohydrolase (EC 3.1.3.1, 3.1.3.2, 3.1.3.41), encoded by C0L91_RS06660.
Subsystem: Aminobenzoate degradation

- 5-amino-1-(5-phospho-D-ribosyl)imidazole-4-carboxylate + proton → 5-amino-1-(5-phospho-D-ribosyl)imidazole + Carbon dioxide in the cytosol. 5aizc decarboxylase (EC 4.1.1.21), encoded by ((C0L91_RS03645 or C0L91_RS04680) and C0L91_RS03650) or C0L91_RS04680 or C0L91_RS03645 or C0L91_RS03650.
- Diphosphate + Xanthosine 5-phosphate ⇌ 5-Phospho-alpha-D-ribose 1-diphosphate + Xanthine in the cytosol. Xanthine phosphoribosyltransferase, reversible (EC 2.4.2.22, 2.4.2.8), encoded by g.3735.peg.397 or g.3735.peg.413.
Subsystem: Purine catabolism

- Water + Salicin 6-phosphate → beta-D-glucose 6-phosphate + 2-(Hydroxymethyl)phenol in the cytosol. Salicin 6 phosphate glucohydrolase (EC 3.2.1.86), encoded by C0L91_RS06770 or C0L91_RS01280 or C0L91_RS04415.
- Thiamine diphosphate + proton + Pyruvate → Hydroxy ethyl Thiamin diphosphate + Carbon dioxide in the cytosol. pyruvatethiamin diphosphate acetaldehydetransferase (EC 2.2.1.6), encoded by C0L91_RS00025 or (C0L91_RS04915 and C0L91_RS04910).
Subsystem: Energy Production and Conversion

- (S)-2-Acetolactate + proton → (R)-Acetoin + Carbon dioxide in the cytosol. acetolactate decarboxylase (EC 4.1.1.5), encoded by C0L91_RS00020.
Subsystem: Carbohydrate Metabolism

- R R 2 3 Butanediol + Nicotinamide adenine dinucleotide ⇌ (R)-Acetoin + proton + Nicotinamide adenine dinucleotide - reduced in the cytosol. R R butanediol dehydrogenase (EC 1.1.1.4), encoded by C0L91_RS01380.
- (R)-Acetoin + Nicotinamide adenine dinucleotide → Diacetyl + proton + Nicotinamide adenine dinucleotide - reduced in the cytosol. acetoin dehydrogenase (EC 1.1.1.5), encoded by C0L91_RS01380.
Subsystem: Butanoate metabolism

- 2-Demethylmenaquinone 8 + S-Adenosyl-L-methionine → Menaquinone 8 + S-Adenosyl-L-homocysteine + proton in the cytosol. S-adenosylmethione:2-demthylmenaquinone methyltransferase (menaquinone 8), no gene assigned.
Subsystem: Ubiquinone Biosynthesis

- ADP [cytosol] + 4 proton [extracellular space] + hydrogenphosphate [cytosol] → ATP [cytosol] + Water [cytosol] + 3 proton [cytosol]. ATP synthase (four protons for one ATP) (EC 3.6.3.14), encoded by C0L91_RS05920 and unknown genes and C0L91_RS05905 and C0L91_RS05915 and unknown genes and C0L91_RS05900 and C0L91_RS05910.
- 2 Fe2+ + proton + Nicotinamide adenine dinucleotide ⇌ 2 Fe3+ + Nicotinamide adenine dinucleotide - reduced in the cytosol. Fe2 NAD oxidoreductase, encoded by g.3735.peg.970.
Subsystem: Respiration

- Holocarboxylase (biotin covalent bound to Lys residue of apoC) + ATP + Bicarbonate → ADP + Carboxybiotin-carboxyl-carrier protein + proton + hydrogenphosphate in the cytosol. biotin-carboxyl-carrier-protein:carbon-dioxide ligase (ADP-forming), encoded by unknown gene and C0L91_RS06145 and C0L91_RS06135 and C0L91_RS04830.
- Biocytin + Water → Biotin + L-lysine in the cytosol. Biotinidase (Biotin) (EC 3.5.1.12), encoded by g.3735.peg.429.
Subsystem: Biotin metabolism

- cellobiose [extracellular space] + Phosphoenolpyruvate [cytosol] → 6-Phospho-beta-D-glucosyl-(1,4)-D-glucose [cytosol] + Pyruvate [cytosol]. cellobiose transport via PEPPyr PTS, encoded by (C0L91_RS00105 and (C0L91_RS00115 or C0L91_RS00215)) or C0L91_RS00110.
Subsystem: Transport, Inner Membrane

- Menaquinol 8 [cytosol] + 2 proton [cytosol] + 0.5 O2 [cytosol] → Water [cytosol] + 2 proton [extracellular space] + Menaquinone 8 [cytosol]. cytochrome oxidase bd (menaquinol-8: 2 protons) (EC 1.10.3.12), encoded by C0L91_RS06555 or C0L91_RS06550.
Subsystem: Redox Metabolism

- N6-Acetyl-LL-2,6-diaminoheptanedioate + Water ⇌ LL-2,6-Diaminoheptanedioate + Acetate in the cytosol. N-acetyl-L,L-diaminopimelate deacetylase (EC 3.5.1.47), encoded by C0L91_RS02475.
Subsystem: Lysine biosynthesis

- 2-Demethylmenaquinone 7 + Carbon dioxide + Nicotinamide adenine dinucleotide - reduced + Diphosphate → all-trans-Heptaprenyl diphosphate + 1,4-Dihydroxy-2-naphthoate + Nicotinamide adenine dinucleotide in the cytosol. 1,4-dihydroxy-2-naphthoate polyprenyltransferase (EC 2.5.1.74), no gene assigned.
Subsystem: Coenzymes and prosthetic groups

- 4 Fe2+ + 4 proton + O2 → 4 Fe3+ + 2 Water in the cytosol. Ferroxidase (EC 1.16.3.1), encoded by C0L91_RS03330.
Subsystem: Porphyrin and chlorophyll metabolism

- Farnesyl diphosphate + Isopentenyl diphosphate → 2-trans,6-trans,10-trans-geranylgeranyl diphosphate(3-) + Diphosphate in the cytosol. Farnesyltranstransferase (EC 2.5.1.29), encoded by C0L91_RS06535.
- Hydroxymethylglutaryl-CoA + Coenzyme A + proton ⇌ Acetoacetyl-CoA + Acetyl-CoA + Water in the cytosol. Hydroxymethylglutaryl CoA synthase (EC 2.3.3.10), encoded by C0L91_RS05340.
Subsystem: Cholesterol metabolism

- Farnesyl diphosphate + Isopentenyl diphosphate → trans,trans,cis-Geranylgeranyl diphosphate + Diphosphate in the cytosol. Farnesyltranstransferase (Trans, Trans, Cis-Geranylgeranyl Diphosphate-Generating) (EC 2.5.1.-), encoded by C0L91_RS03255.
Subsystem: N-Glycan biosynthesis

- CTP + Glycerol 3-phosphate + proton → CDPglycerol + Diphosphate in the cytosol. glycerol-3-phosphate cytidylyltransferase (EC 2.7.7.39), no gene assigned.
- all-trans-Hexaprenyl diphosphate + Isopentenyl diphosphate → all-trans-Heptaprenyl diphosphate + Diphosphate in the cytosol. trans-hexaprenyltranstransferase (EC 2.5.1.30), encoded by unknown gene and C0L91_RS06535.
Subsystem: Teichoic acid biosynthesis

- glucosyl-inner core oligosaccharide lipid A + UDPglucose → galactosyl-glucosyl-inner core oligosaccharide lipid A + proton + UDP in the cytosol. galactosyltransferase I (LPS core synthesis) (EC 2.4.1.-), encoded by C0L91_RS00540.
- 3-Deoxy-D-manno-2-octulosonate + CTP → CMP-3-deoxy-D-manno-octulosonate + Diphosphate in the cytosol. 3-deoxy-manno-octulosonate cytidylyltransferase (EC 2.7.7.38), encoded by g.3735.peg.136.
Subsystem: Lipopolysaccharide Biosynthesis / Recycling

- ATP + Glycine + 5-Phospho-beta-D-ribosylamine → ADP + N1-(5-Phospho-D-ribosyl)glycinamide + proton + hydrogenphosphate in the cytosol. phosphoribosylglycinamide synthetase (EC 6.3.4.13), encoded by C0L91_RS03575.
- N1-(5-Phospho-D-ribosyl)glycinamide + 10-Formyltetrahydrofolate → N2-Formyl-N1-(5-phospho-D-ribosyl)glycinamide + proton + 5,6,7,8-Tetrahydrofolate in the cytosol. phosphoribosylglycinamide formyltransferase, irreversible (EC 2.1.2.2), encoded by C0L91_RS03585.
Subsystem: Purine synthesis

- L-cysteinylglycine + L-glutamate → Reduced glutathione + Water in the cytosol. Gamma-glutamyltransferase (EC 2.3.2.2), no gene assigned.
Subsystem: Glutathione metabolism

- ATP + L-glutamate + Ammonium → ADP + L-glutamine + proton + hydrogenphosphate in the cytosol. Glutamine Synthetase (EC 6.3.1.2), encoded by C0L91_RS05060.
- L-glutamate + Water + Nicotinamide adenine dinucleotide phosphate ⇌ 2-Oxoglutarate + proton + Nicotinamide adenine dinucleotide phosphate - reduced + Ammonium in the cytosol. glutamate dehydrogenase (NADP) (EC 1.4.1.4), encoded by C0L91_RS08055.
Subsystem: Glutamate metabolism

- Undecaprenyl-diphospho-N-acetylmuramoyl-(N-acetylglucosamine)-L-ala-D-glu-meso-2,6-diaminopimeloyl-D-ala-D-ala + ATP + Ammonium → Undecaprenyl-diphospho-N-acetylmuramoyl-(N-acetylglucosamine)-L-alanyl-D-glutaminyl-meso-2,6-diaminopimeloyl-D-alanyl-D-alanine + ADP + proton + hydrogenphosphate in the cytosol. glutamine synthetase (uaagmda) (EC 6.3.1.2), encoded by C0L91_RS05060.
Subsystem: Peptidoglycan biosynthesis

- Glycylphenylalanine + Water ⇌ L-phenylalanine + Glycine in the cytosol. Hydrolysis of Glycylphenylalanine (EC 3.4.11.2), encoded by C0L91_RS08110 or C0L91_RS01995.
Subsystem: Alternate Carbon and Nitrogen source, Dipeptide Metabolism

- Carbon dioxide + Water ⇌ proton + Bicarbonate in the cytosol. Carboxylic Acid Dissociation (EC 4.2.1.1), no gene assigned.
Subsystem: Nitrogen metabolism

- L-malate + Nicotinamide adenine dinucleotide → Carbon dioxide + Nicotinamide adenine dinucleotide - reduced + Pyruvate in the cytosol. malic enzyme (NAD) (EC 1.1.1.38), encoded by C0L91_RS04710.
- Water + Diphosphate → proton + 2 hydrogenphosphate in the cytosol. Inorganic Diphosphatase (EC 3.6.1.1), encoded by C0L91_RS02715.
Subsystem: Anaplerotic Reactions

- 1D-myo-inositol 3-phosphate(2-) + Water → myo-inositol + hydrogenphosphate in the cytosol. Myo-Inositol 3-Phosphatase (EC 3.1.3.25), encoded by C0L91_RS05475.
- 1D-myo-inositol 4-phosphate(2-) + Water → myo-inositol + hydrogenphosphate in the cytosol. Myo-Inositol 4-Phosphatase (EC 3.1.3.25), encoded by C0L91_RS05475.
Subsystem: Inositol phosphate metabolism

- dTTP + Nicotinamide adenine dinucleotide → dTDP + proton + Nicotinamide adenine dinucleotide phosphate in the cytosol. NAD kinase (dTTP) (EC 2.7.1.23), encoded by C0L91_RS03760.
Subsystem: Nucleotides and nucleic acids

- proton + Nicotinate + 5-Phospho-alpha-D-ribose 1-diphosphate → Nicotinate D-ribonucleotide + Diphosphate in the cytosol. NAPRTase (EC 2.4.2.11), encoded by C0L91_RS09005.
Subsystem: Nicotinate and nicotinamide metabolism

- 4-methyl-2-oxopentanoate + Coenzyme A + Nicotinamide adenine dinucleotide ⇌ Carbon dioxide + Isovaleryl-CoA + Nicotinamide adenine dinucleotide - reduced in the cytosol. 2-oxoisovalerate dehydrogenase (acylating; 4-methyl-2-oxopentaoate) (EC 1.2.1.25), no gene assigned.
- 3-methyl-2-oxopentanoate + Coenzyme A + Nicotinamide adenine dinucleotide → 2-methylbutanoyl-CoA(4-) + Carbon dioxide + Nicotinamide adenine dinucleotide - reduced in the cytosol. 2-oxoisovalerate dehydrogenase (acylating; 3-methyl-2-oxopentanoate) (EC 1.2.1.25), no gene assigned.
Subsystem: Valine, leucine and isoleucine degradation

- S-Acetyldihydrolipoamide + Coenzyme A ⇌ dihydrolipoamide + Acetyl-CoA in the cytosol. pyruvate dehydrogenase (dihydrolipoamide) reversible (EC 2.3.1.12), encoded by C0L91_RS04905.
Subsystem: Gluconeogenesis

- D-4-Phosphopantothenate + ATP + L-cysteine → N-((R)-4-Phosphopantothenoyl)-L-cysteine + AMP + proton + Diphosphate in the cytosol. Phosphopantothenate-Cysteine Ligase (EC 6.3.2.-, 6.3.2.5), encoded by C0L91_RS01725.
Subsystem: CoA Biosynthesis

- ATP + alpha-D-Ribose 5-phosphate ⇌ AMP + proton + 5-Phospho-alpha-D-ribose 1-diphosphate in the cytosol. Phosphoribosylpyrophosphate Synthetase (EC 2.7.6.1), encoded by C0L91_RS04855 or C0L91_RS07945.
- N-Formimidoyl-L-glutamate + Water + proton → Formamide + L-glutamate in the cytosol. formimidoylglutamase (EC 3.5.3.8), encoded by g.3735.peg.877 or g.3735.peg.517.
Subsystem: Histidine metabolism

- Water + Raffinose → D-Fructose + Melibiose in the cytosol. raffinose hydrolyzing enzyme (EC 3.2.1.26), encoded by C0L91_RS09265 or C0L91_RS07315.
Subsystem: Raffinose Metabolism

- Lipoate + ATP ⇌ lipoyl-AMP(1-) + Diphosphate in the cytosol. RE1944 (EC 2.3.1.65), encoded by C0L91_RS04895.
Subsystem: LIPOATE METABOLISM

- Phosphoenolpyruvate [cytosol] + D-glucitol [extracellular space] → D-Sorbitol 6-phosphate [cytosol] + Pyruvate [cytosol]. D sorbitol transport via PEPPyr PTS, encoded by unknown genes and C0L91_RS08200.
Subsystem: PEP-dependent transporter

- Stachyose + Water ⇌ D-Galactose + Raffinose in the cytosol. a-galactosidase (stachyose) (EC 3.2.1.22), encoded by C0L91_RS06190.
Subsystem: Plant polysaccharide degradation

- dTDP-4-dehydro-6-deoxy-L-mannose(2-) + proton + Nicotinamide adenine dinucleotide phosphate - reduced ⇌ dTDP-L-rhamnose + Nicotinamide adenine dinucleotide phosphate in the cytosol. dTDP-4-dehydrorhamnose reductase, reversible (EC 1.1.1.133), encoded by C0L91_RS00470.
Subsystem: Lipopolysaccharide biosynthesis

- Hydrogen peroxide + Reduced thioredoxin → 2 Water + Oxidized thioredoxin in the cytosol. hydrogen peroxide reductase (thioredoxin) (EC 1.11.1.7), encoded by C0L91_RS00415 or C0L91_RS06060 or C0L91_RS08530.
Subsystem: Cofactor and Prosthetic Group Metabolism

- ATP + Thiamin → AMP + proton + Thiamine diphosphate in the cytosol. Thiamin Pyrophosphokinase (Ec 2.7.6.2), encoded by C0L91_RS01765.
- Water + Thiamin → 4-Methyl-5-(2-hydroxyethyl)-thiazole + 4-Amino-5-hydroxymethyl-2-methylpyrimidine + proton in the cytosol. thiaminase (EC 3.5.99.2), encoded by g.3735.peg.1424.
Subsystem: Thiamine metabolism

- proton + Nicotinamide adenine dinucleotide phosphate - reduced + Oxidized thioredoxin ⇌ Nicotinamide adenine dinucleotide phosphate + Reduced thioredoxin in the cytosol. Thioredoxin reductase (EC 1.8.1.9), encoded by C0L91_RS08580 or C0L91_RS04215 or C0L91_RS08525.
- 2 Reduced glutathione + thiosulfate(2-) ⇌ Oxidized glutathione + Hydrogen sulfide + Sulfite in the cytosol. Thiosulfate thiol sulfurtransferase, encoded by g.3735.peg.1105 or g.3735.peg.1539.
Subsystem: Sulfur metabolism

- 2-Oxoglutarate + L-tyrosine ⇌ 3-(4-hydroxyphenyl)pyruvate + L-glutamate in the cytosol. Tyrosine Transaminase (EC 2.6.1.1, 2.6.1.5, 2.6.1.57, 2.6.1.9), encoded by C0L91_RS02700 or C0L91_RS07730 or C0L91_RS02850.
- 2-Oxoglutarate + L-phenylalanine ⇌ keto-phenylpyruvate + L-glutamate in the cytosol. Phenylalanine Transaminase (EC 2.6.1.1, 2.6.1.42, 2.6.1.5, 2.6.1.57, 2.6.1.58, 2.6.1.9), encoded by 930942.3.272_21.peg or 930942.3.952_21.peg or 930942.3.982_21.peg.
Subsystem: Tyrosine, Tryptophan, and Phenylalanine Metabolism

- 3,4-Dihydroxymandelaldehyde + proton + Nicotinamide adenine dinucleotide - reduced ⇌ 3,4-Dihydroxyphenylethyleneglycol + Nicotinamide adenine dinucleotide in the cytosol. 3, 4-Dihydroxyphenylethyleneglycol:NAD+ Oxidoreductase (EC 1.1.1.1), encoded by g.3735.peg.981 or g.3735.peg.571 or g.3735.peg.448 or g.3735.peg.493 or g.3735.peg.354.
Subsystem: Tyrosine metabolism

- L-arginine [extracellular space] + ATP [cytosol] + Water [cytosol] → ADP [cytosol] + L-arginine [cytosol] + proton [cytosol] + hydrogenphosphate [cytosol]. L-arginine transport via ABC system (EC 3.6.3.21), encoded by 930942.3.777_30.peg.
Subsystem: ATP-driven transport

- Choline + Nicotinamide adenine dinucleotide → betaine aldehyde + proton + Nicotinamide adenine dinucleotide - reduced in the cytosol. choline dehydrogenase (EC 1.1.1.-, 1.1.1.1), encoded by g.3735.peg.493 or g.3735.peg.448 or g.3735.peg.354 or g.3735.peg.571 or g.3735.peg.981.
Subsystem: Other Amino Acid Metabolism

- L-citrulline + Water + 2 proton ⇌ Carbon dioxide + Ammonium + Ornithine in the cytosol. L Citrulline N5 carbamoyldihydrolase, encoded by g.3735.peg.568.
Subsystem: UREA CYCLE

- 4-hydroxy-2-oxoglutarate(2-) ⇌ glyoxylate + Pyruvate in the cytosol. 2-dehydro-3-deoxy-phosphogluconate aldolase (EC 4.1.2.14), encoded by (g.3735.peg.1669 and g.3735.peg.1669) or g.3735.peg.1669.
- glycolaldehyde + Carbon dioxide → 3-hydroxypyruvate + proton in the cytosol. Glycoaldehyde:CO2 ligase (EC 4.1.1.40), encoded by g.3735.peg.757.
Subsystem: Glyoxylate and dicarboxylate metabolism

- Protoporphyrin + Fe2+ → 2 proton + Protoheme in the cytosol. Ferrochelatase, Cytosol, encoded by g.3735.peg.594.
Subsystem: Heme synthesis

- Lactulose + Water → D-Fructose + D-Galactose in the cytosol. B-galactosidase (Lactulose), encoded by 930942.3.1435_15.peg or 930942.3.575_12.peg.
Subsystem: Heparan sulfate degradation

- S-Aminomethyldihydrolipoylprotein + 5,6,7,8-Tetrahydrofolate → Dihydrolipolprotein + 5,10-Methylenetetrahydrofolate + Ammonium in the cytosol. glycine cleavage complex (EC 2.1.2.10), encoded by g.3735.peg.644.
Subsystem: One carbon pool by folate

- selenomethionine + Water ⇌ Methaneselenol + 2-Oxobutanoate + Ammonium in the cytosol. Cystathionine Gamma-Lyase (EC 4.4.1.1), encoded by 930942.3.126.peg.
- Selenohomocysteine + L-serine → Selenocystathionine + Water in the cytosol. Selanocystathionine Beta-Synthase (EC 4.2.1.22), encoded by g.3735.peg.907.
Subsystem: Selenoamino acid metabolism

- L-Arogenate + Oxaloacetate ⇌ Prephenate + L-aspartate in the cytosol. L-arogenate:2-oxoglutarate aminotransferase (EC 2.6.1.57), encoded by 930942.3.272_21.peg or 930942.3.952_21.peg or 930942.3.982_21.peg.
Subsystem: Phenylalanine metabolism

- (R)-lactaldehyde + proton + Nicotinamide adenine dinucleotide - reduced ⇌ (R)-propane-1,2-diol + Nicotinamide adenine dinucleotide in the cytosol. lacaldehyde reductase (R-propane-1,2-diol forming) (EC 1.1.1.77), encoded by g.3735.peg.1386.
Subsystem: Methylglyoxal Metabolism

- 4.5 proton [cytosol] + Nicotinamide adenine dinucleotide - reduced [cytosol] + Ubiquinone-8 [cytosol] → 3.5 proton [extracellular space] + Nicotinamide adenine dinucleotide [cytosol] + Ubiquinol-8 [cytosol]. NADH dehydrogenase (ubiquinone-8 & 3.5 protons) (EC 1.6.5.3), encoded by g.3735.peg.1090.
Subsystem: Oxidoreduction of electron transfer metabolites

- GT1b + Water → N-acetylneuraminate + GD1b in the cytosol. Sialidase, Cytosol (Neu2), encoded by g.3735.peg.893 or g.3735.peg.761.
Subsystem: Sphingolipid metabolism

- All-trans-Retinol + Nicotinamide adenine dinucleotide ⇌ All-trans-Retinal + proton + Nicotinamide adenine dinucleotide - reduced in the cytosol. Retinol Dehydrogenase (All-Trans) (EC 1.1.1.1, 1.1.1.105), encoded by g.3735.peg.354 or g.3735.peg.493 or g.3735.peg.448 or g.3735.peg.981 or g.3735.peg.571.
Subsystem: VITAMIN A METABOLISM

- Adenylyl-[ThiS protein] + S-sulfanylcysteine-[IscS protein] + Nicotinamide adenine dinucleotide phosphate - reduced ⇌ HS-[IscS protein] + Thiocarboxy-[ThiS protein] + AMP + Nicotinamide adenine dinucleotide phosphate in the cytosol. tRNA uracil 4-sulfurtransferase, encoded by 930942.3.674_20.peg.
Subsystem: Cofactor biosynthesis: Thiamine (B1)

- N-[(R)-pantothenoyl]-L-cysteinate + ATP ⇌ N-((R)-4-Phosphopantothenoyl)-L-cysteine + ADP + proton in the cytosol. ATP:Pantothenate 4-Phosphotransferase (EC 2.7.1.33), encoded by g.3735.peg.1624.
Subsystem: CoA Catabolism

- 5beta-cholestane-3alpha,7alpha,26-triol + Nicotinamide adenine dinucleotide ⇌ 3alpha,7alpha-dihydroxy-5beta-cholestan-26-al + proton + Nicotinamide adenine dinucleotide - reduced in the cytosol. Alcohol Dehydrogenase Bile Acid Biosynthesis, encoded by g.3735.peg.981 or g.3735.peg.571 or g.3735.peg.448 or g.3735.peg.493 or g.3735.peg.354.
Subsystem: Bile acid synthesis